Glutathione metabolism in Lactiplantibacillus plantarum
Subsystem of Lactobacillus plantarum strain DSM 13273 (Tjmoutinho/Lactobacillus), a genome-scale metabolic model of Lactiplantibacillus plantarum. It holds 5 reactions and 5 genes.
The model file names no subsystems; reactions are grouped by the subsystem or pathway that their identifiers have in BiGG, VMH, KEGG or MetaCyc, so a group may be only a fragment of its pathway.

1. L-cysteinylglycine dipeptidase (rxn00650_c), EC 3.4.11.1, 3.4.11.2, 3.4.11.23
   H2O + Cys-Gly ⇌ Glycine + L-Cysteine  (cytosol)
   Genes: 1590_._166_._peg_._2287 or 1590_._166_._peg_._3019

2. gamma-L-Glutamyl-L-cysteine:glycine ligase (ADP-forming) (rxn00351_c), EC 6.3.2.3
   ATP + Glycine + gamma-Glutamylcysteine → ADP + Phosphate + GSH + H+  (cytosol)
   Genes: 1590_._166_._peg_._2055

3. Glutathione:hydrogen-peroxide oxidoreductase (rxn00205_c), EC 1.11.1.9
   H2O2 + 2 GSH → 2 H2O + Oxidized glutathione  (cytosol)
   Genes: 1590_._166_._peg_._27 or 1590_._166_._peg_._27

4. Thiosulfate:thiol sulfurtransferase (rxn06060_c), EC 2.8.1.3
   2 GSH + H2S2O3 ⇌ H+ + Sulfite + Oxidized glutathione + H2S  (cytosol)
   Genes: 1590_._166_._peg_._3370

5. L-Glutamate:L-cysteine gamma-ligase (ADP-forming) (rxn00646_c), EC 6.3.2.2
   ATP + L-Glutamate + L-Cysteine → ADP + Phosphate + H+ + gamma-Glutamylcysteine  (cytosol)
   Genes: 1590_._166_._peg_._2055

Genes: 1590_._166_._peg_._2055, 1590_._166_._peg_._2287, 1590_._166_._peg_._3019, 1590_._166_._peg_._27, 1590_._166_._peg_._3370